indole-3-acetate biosynthesis II in an organism or community that the file does not name
Subsystem of Mada106 (Talon-Jost/SynCom), a genome-scale metabolic model of an organism or community that the file does not name. It holds 9 reactions and 2 genes.

- H2O + Acetamide -> NH3 + Acetate in the cytosol. Acetamide amidohydrolase (EC 3.5.1.4), encoded by gnl_DSMZ_unitig_0_quiver_consensus_3075994_3074651.
- 2-Oxoglutarate + L-Tryptophan <-> L-Glutamate + Indolepyruvate in the cytosol. L-Tryptophan:2-oxoglutarate aminotransferase (EC 2.6.1.1, 2.6.1.57, 2.6.1.27), encoded by gnl_DSMZ_unitig_0_quiver_consensus_525012_523801.
- 2-Oxoglutarate + 5-Hydroxy-L-tryptophan <-> L-Glutamate + 5-Hydroxyindolepyruvate in the cytosol. 5-Hydroxy-L-tryptophan:2-oxoglutarate aminotransferase (EC 2.6.1.1, 2.6.1.57, 2.6.1.27), encoded by gnl_DSMZ_unitig_0_quiver_consensus_525012_523801.
- H2O + H+ + 2-Phenylacetamide -> NH3 + PACT in the cytosol. 2-phenylacetamide amidohydrolase (EC 3.5.1.4), encoded by gnl_DSMZ_unitig_0_quiver_consensus_3075994_3074651.
- H2O + Indole-3-acetamide -> NH3 + Indoleacetate in the cytosol. Indole-3-acetamide amidohydrolase (EC 3.5.1.4), encoded by gnl_DSMZ_unitig_0_quiver_consensus_3075994_3074651.
- H2O + 4-Guanidinobutanamide -> NH3 + 4-Guanidinobutanoate in the cytosol. 4-Guanidinobutanamide amidohydrolase (EC 3.5.1.4), encoded by gnl_DSMZ_unitig_0_quiver_consensus_3075994_3074651.
- H2O + Acrylamide -> NH3 + Acrylate in the cytosol. AMID5 (EC 3.5.1.4), encoded by gnl_DSMZ_unitig_0_quiver_consensus_3075994_3074651.
- H2O + Benzamide -> NH3 + Benzoate in the cytosol. Acylamide aminohydrolase (EC 3.5.1.4), encoded by gnl_DSMZ_unitig_0_quiver_consensus_3075994_3074651.
- H2O + Monocarboxylic acid amide -> NH3 + Carboxylic acid in the cytosol. Monocarboxylic acid amide amidohydrolase (EC 3.5.1.4), encoded by gnl_DSMZ_unitig_0_quiver_consensus_3075994_3074651.